One subsystem of Fragaria_vesca_SEED_model (dengxiao01/model_contorl), a genome-scale metabolic model of Fragaria vesca: 25 reactions and 13 genes.
The model file names no subsystems; reactions are grouped by the subsystem or pathway that their identifiers have in BiGG, VMH, KEGG or MetaCyc, so a group may be only a fragment of its pathway.

reaction | equation | compartment | EC | gene rule | PMID
Acetyl-CoA:carbon-dioxide ligase (ADP-forming) | ATP + Acetyl-CoA + H2CO3 <=> ADP + Phosphate + H+ + Malonyl-CoA | cytosol_0 | 6.4.1.2 | mrna22077.1-v1.0-hybrid or mrna22077.1-v1.0-hybrid or mrna22077.1-v1.0-hybrid | -
Acetyl-CoA:carbon-dioxide ligase (ADP-forming) | ATP + Acetyl-CoA + H2CO3 <=> ADP + Phosphate + H+ + Malonyl-CoA | stroma_0 | 6.4.1.2 | mrna22077.1-v1.0-hybrid or mrna22077.1-v1.0-hybrid or mrna18789.1-v1.0-hybrid or mrna22077.1-v1.0-hybrid | -
Malonyl CoA acyl carrier protein S malonyltransferase d0 | H+ + Malonyl-CoA + ACP <=> CoA + Malonyl-acyl-carrierprotein- | stroma_0 | 2.3.1.39, 2.3.1.85, 2.3.1.86 | mrna28189.1-v1.0-hybrid | -
Octanoyl acyl carrier protein malonyl acyl carrier protein C acyltransferase decarboxylating d0 | Octanoyl-ACP + Malonyl-acyl-carrierprotein- => CO2 + 3-oxodecanoyl-acp + ACP | stroma_0 | 2.3.1.179, 2.3.1.180, 2.3.1.41 | mrna25124.1-v1.0-hybrid | -
(3R)-3-Hydroxydecanoyl-[acyl-carrier-protein]:NADP+ oxidoreductase | NADPH + H+ + 3-oxodecanoyl-acp => NADP + (R)-3-Hydroxydecanoyl-[acyl-carrier protein] | stroma_0 | 1.1.1.100, 2.3.1.85, 2.3.1.86 | unknown gene | -
dodecanoyl acyl carrier protein malonyl acyl carrier protein C acyltransferase decarboxylating d0 | Dodecanoyl-ACP + Malonyl-acyl-carrierprotein- => CO2 + 3-oxotetradecanoyl-acp + ACP | stroma_0 | 2.3.1.179, 2.3.1.180, 2.3.1.41 | mrna25124.1-v1.0-hybrid | -
3R 3 Hydroxytetradecanoyl acyl carrier protein NADP plus oxidoreductase d0 | NADP + HMA <=> NADPH + 3-oxotetradecanoyl-acp | stroma_0 | 1.1.1.100, 2.3.1.85, 2.3.1.86 | unknown gene | -
butyryl acyl carrier protein malonyl acyl carrier protein C acyltransferase decarboxylating d0 | Butyryl-ACP + Malonyl-acyl-carrierprotein- => CO2 + 3-Oxohexanoyl-[acp] + ACP | stroma_0 | 2.3.1.179, 2.3.1.180, 2.3.1.41 | mrna25124.1-v1.0-hybrid | -
(3R)-3-Hydroxyhexanoyl-[acyl-carrier-protein]:NADP+ oxidoreductase | NADP + D-3-Hydroxyhexanoyl-[acp] <=> NADPH + 3-Oxohexanoyl-[acp] | stroma_0 | 1.1.1.100, 2.3.1.85, 2.3.1.86 | unknown gene | -
Decanoyl acyl carrier protein malonyl acyl carrier protein C acyltransferase decarboxylating d0 | Decanoyl-ACP + Malonyl-acyl-carrierprotein- => CO2 + 3-oxododecanoyl-acp + ACP | stroma_0 | 2.3.1.179, 2.3.1.180, 2.3.1.41 | mrna25124.1-v1.0-hybrid | -
(3R)-3-Hydroxydodecanoyl-[acyl-carrier-protein]:NADP+ oxidoreductase | NADP + D-3-Hydroxydodecanoyl-[acp] <=> NADPH + 3-oxododecanoyl-acp | stroma_0 | 1.1.1.100, 2.3.1.85, 2.3.1.86 | unknown gene | -
hexanoyl acyl carrier protein malonyl acyl carrier protein C acyltransferase decarboxylating d0 | H+ + Hexanoyl-ACP + Malonyl-acyl-carrierprotein- => CO2 + 3-oxooctanoyl-acp + ACP | stroma_0 | 2.3.1.179, 2.3.1.180, 2.3.1.41 | mrna25124.1-v1.0-hybrid | -
FabH_d0 | Acetyl-CoA + Malonyl-acyl-carrierprotein- => CoA + CO2 + Acetoacetyl-ACP | stroma_0 | 2.3.1.180 | mrna32240.1-v1.0-hybrid | -
Palmitate:CoA ligase (AMP-forming) | ATP + CoA + Palmitate => PPi + AMP + H+ + Palmitoyl-CoA | stroma_0 | 6.2.1.3 | mrna15543.1-v1.0-hybrid or mrna22539.1-v1.0-hybrid or mrna32090.1-v1.0-hybrid or mrna11172.1-v1.0-hybrid | -
Palmitate:CoA ligase (AMP-forming) | ATP + CoA + Palmitate => PPi + AMP + H+ + Palmitoyl-CoA | endoplasmic_Reticulum_0 | 6.2.1.3 | mrna15543.1-v1.0-hybrid or mrna22539.1-v1.0-hybrid or mrna32090.1-v1.0-hybrid or mrna11172.1-v1.0-hybrid | -
Palmitate:CoA ligase (AMP-forming) | ATP + CoA + Palmitate => PPi + AMP + H+ + Palmitoyl-CoA | peroxisome_0 | 6.2.1.3 | mrna15543.1-v1.0-hybrid or mrna22539.1-v1.0-hybrid or mrna32090.1-v1.0-hybrid or mrna11172.1-v1.0-hybrid | -
Octanoyl acyl carrier protein malonyl CoA C acyltransferasedecarboxylating oxoacyl and enoyl reducing d0 | NADH + H+ + (2E)-Octenoyl-[acp] => NAD + Octanoyl-ACP | stroma_0 | 1.3.1.9, 2.3.1.86 | mrna22616.1-v1.0-hybrid or mrna24430.1-v1.0-hybrid | -
(3R)-3-Hydroxybutanoyl-[acyl-carrier-protein] hydro-lyase | D-3-Hydroxyhexanoyl-[acp] <=> H2O + (2E)-Hexenoyl-[acp] | stroma_0 | 2.3.1.85, 2.3.1.86, 4.2.1.58 | mrna16375.1-v1.0-hybrid | -
Hexanoyl acyl carrier protein malonyl CoA C acyltransferasedecarboxylating oxoacyl and enoyl reducing d0 | NADH + H+ + (2E)-Hexenoyl-[acp] => NAD + Hexanoyl-ACP | stroma_0 | 1.3.1.9, 2.3.1.86 | mrna22616.1-v1.0-hybrid or mrna24430.1-v1.0-hybrid | -
(3R)-3-Hydroxybutanoyl-[acyl-carrier-protein] hydro-lyase | D-3-Hydroxydodecanoyl-[acp] <=> H2O + (2E)-Dodecenoyl-[acp] | stroma_0 | 2.3.1.85, 2.3.1.86, 4.2.1.58 | mrna16375.1-v1.0-hybrid | -
Dodecanoyl acyl carrier protein malonyl CoA C acyltransferasedecarboxylating oxoacyl and enoyl reducing d0 | NADH + 2 H+ + (2E)-Dodecenoyl-[acp] => NAD + Dodecanoyl-ACP | stroma_0 | 1.3.1.9, 2.3.1.86 | mrna22616.1-v1.0-hybrid or mrna24430.1-v1.0-hybrid | -
Dodecanoyl-[acyl-carrier-protein] hydrolase | H2O + Dodecanoyl-ACP => H+ + ddca + ACP | stroma_0 | 3.1.2.14, 3.1.2.21 | unknown gene | -
(3R)-3-Hydroxypalmitoyl-[acyl-carrier-protein] hydro-lyase | HMA <=> H2O + (2E)-Tetradecenoyl-[acp] | stroma_0 | 2.3.1.85, 2.3.1.86, 4.2.1.59 | mrna16375.1-v1.0-hybrid | -
rxn07579 | NADH + H+ + (2E)-Octadecenoyl-[acp] => NAD + Stearoyl-[acyl-carrier protein] | stroma_0 | 1.3.1.-, 1.3.1.9 | mrna22616.1-v1.0-hybrid or mrna24430.1-v1.0-hybrid | -
rxn11700 | H2O + Stearoyl-[acyl-carrier protein] => H+ + ocdca + ACP | stroma_0 | 3.1.2.14 | mrna30940.1-v1.0-hybrid | -

Subsystem: Fatty acid biosynthesis